Selenocompound metabolism in Mycobacterium kyorinense
Subsystem of 487514.18 (emmamglass/ProbioticsAndWomensHealth), a genome-scale metabolic model of Mycobacterium kyorinense. It holds 7 reactions and 23 genes.
The model file names no subsystems; reactions are grouped by the subsystem or pathway that their identifiers have in BiGG, VMH, KEGG or MetaCyc, so a group may be only a fragment of its pathway.
Identifiers like rpe:RPE_1761 are KEGG genes, often of other species, which seem to stand in for this genome's matching genes.

reaction | equation | compartment | EC | gene rule | PMID
ATP:selenate adenylyltransferase | Selenate + ATP ⇌ PPi + Adenylylselenate | cytosol | 2.7.7.4 | rpe:RPE_1761 or mcx:BN42_21165 or mnv:MNVI_04130 or pcay:FRD00_13355 or pmob:HG718_01310 or rpc:RPC_4017 or bra:BRADO1063 or mtea:DK419_27425 or nmv:NITMOv2_0338 | -
Hydrogen selenide:NADP+ oxidoreductase | Selenite + 3 NADPH + 4 H+ ⇌ Selenide + 3 H2O + 3 NADP | cytosol | 1.8.1.-, 1.8.1.9 | mdu:MDUV_16140 or buq:AC233_08450 or als:DJ013_09875 or myn:MyAD_13165 or mhad:B586_16720 or len:LEP3755_57220 or mshg:MSG_04974 or mhas:MHAS_04235 | -
Selenide,Water Dikinase | H2O + ATP + Selenide ⇌ Selenophosphate + Phosphate + AMP + H+ | cytosol | 2.7.9.3 | let:O77CONTIG1_03744 | -
methaneselenol:NADP+ oxidoreductase | Methylselenic acid + 2 NADPH + 3 H+ ⇌ Methaneselenol + 2 H2O + 2 NADP | cytosol | 1.8.1.9 | mdu:MDUV_16140 or buq:AC233_08450 or als:DJ013_09875 or myn:MyAD_13165 or mhad:B586_16720 or len:LEP3755_57220 or mshg:MSG_04974 or mhas:MHAS_04235 | -
O-phosphorylhomoserine phosphate-lyase (adding selenocysteine) | O-Phosphorylhomoserine + Selenocysteine ⇌ Phosphate + Selenocystathionine | cytosol | 2.5.1.48 | mmal:CKJ54_05395 | -
Selenocystathionine L-homocysteine-lyase (deaminating) | H2O + Selenocystathionine ⇌ NH3 + Pyruvate + Selenohomocysteine | cytosol | 4.4.1.8 | mnv:MNVI_04460 | -
5-methyltetrahydropteroyltri-L-glutamate:L-selenohomocysteine Se-methyltransferase | Selenohomocysteine + 5-Methyltetrahydropteroyltri-L-glutamate ⇌ Selenomethionine + Tetrahydropteroyltri-L-glutamate | cytosol | 2.1.1.13, 2.1.1.14 | mnv:MNVI_05720 or daa:AKL17_2636 or mid:MIP_03288 | -